One subsystem of SRR9206512.asm1 (Gibbons-Lab/2021_microbiome_course_data), a genome-scale metabolic model of an organism or community that the file does not name: 30 reactions and 51 genes.
The model file names no subsystems; reactions are grouped by the subsystem or pathway that their identifiers have in BiGG, VMH, KEGG or MetaCyc, so a group may be only a fragment of its pathway.

1. Alcohol dehydrogenase (ethanol, NADP), EC 1.1.1.1, 1.1.1.184, 1.1.1.2, 1.1.1.21, 1.1.1.71
   Ethanol + NADP+ ⇌ Acetaldehyde + H+ + NADPH  (cytosol)
   Genes: k141_113_13 or k141_113_35 or k141_202_96
   KEGG R00746; MetaNetX MNXR95726

2. Enolase, EC 4.2.1.11
   D-Glycerate 2-phosphate ⇌ H2O + Phosphoenolpyruvate  (cytosol)
   Genes: k141_123_25
   Rhea 10164, 10165; KEGG R00658; MetaNetX MNXR97932

3. Pyruvate kinase, EC 2.7.1.40
   ADP + H+ + Phosphoenolpyruvate → ATP + Pyruvate  (cytosol)
   Genes: k141_194_234 or k141_220_67
   Rhea 18157, 18158; KEGG R00200; MetaNetX MNXR103371

4. L-lactate dehydrogenase, EC 1.1.1.27
   L-Lactate + NAD+ ⇌ H+ + NADH + Pyruvate  (cytosol)
   Genes: k141_70_36
   Rhea 23444, 23445; KEGG R00703; MetaNetX MNXR101040

5. Pyruvate dehydrogenase, EC 1.2.1.51, 1.2.4.1, 1.8.1.4, 2.3.1.12
   CoA + NAD+ + Pyruvate → Acetyl-CoA + CO2 + NADH  (cytosol)
   Genes: k141_150_27 or k141_177_75 or (k141_150_27 and k141_177_75) or (k141_150_28 and k141_177_75) or (k141_150_25 and k141_150_27 and k141_150_28) or (k141_150_27 and k141_150_28 and k141_177_75) or (k141_150_27 and k141_150_28 and k141_64_17)
   Rhea 28042, 28043; KEGG R00209; MetaNetX MNXR102425

6. Pyruvate-ferredoxin oxidoreductase, EC 1.2.7.1, 1.2.7.11
   CoA + 2 Oxidized ferredoxin + Pyruvate → Acetyl-CoA + CO2 + 2 Reduced ferredoxin + H+  (cytosol)
   Genes: k141_92_59 or (k141_150_38 and k141_150_39 and k141_150_41 and k141_92_59)
   KEGG R01196; MetaNetX MNXR103066

7. Glucose-1-phosphatase, EC 3.1.3.10
   D-Glucose 1-phosphate + H2O → D-Glucose + Phosphate  (cytosol)
   Genes: k141_220_57
   Rhea 19933, 19934; KEGG R00304; MetaNetX MNXR99844

8. Aldose 1-epimerase (glucose)
   D-Glucose (glc__bD_c) ⇌ D-Glucose (glc__D_c)  (cytosol)
   Genes: k141_156_28
   MetaNetX MNXR138465

9. GalMr_2
   Alpha D-glucose ⇌ D-Glucose  (cytosol)
   Genes: k141_92_43

10. Hexokinase (D-glucose:ATP), EC 2.7.1.1, 2.7.1.2
   ATP + D-Glucose → ADP + D-Glucose 6-phosphate + H+  (cytosol)
   Genes: k141_17_27 or k141_180_36 or k141_216_7
   Rhea 17825, 17826; KEGG R00299; MetaNetX MNXR100612

11. Glucose-6-phosphate phosphatase, EC 3.1.3.58, 3.1.3.9
   D-Glucose 6-phosphate + H2O → D-Glucose + Phosphate  (cytosol)
   Genes: k141_71_36
   Rhea 16689, 16690; KEGG R00303; MetaNetX MNXR99912

12. Glucose-6-phosphate isomerase, EC 5.3.1.9
   D-Glucose 6-phosphate ⇌ D-Fructose 6-phosphate  (cytosol)
   Genes: k141_194_51
   MetaNetX MNXR102535

13. Fructose 6-phosphate aldolase, EC 4.1.2
   D-Fructose 6-phosphate ⇌ Dihydroxyacetone + Glyceraldehyde 3-phosphate  (cytosol)
   Genes: k141_92_159
   Rhea 28002, 28003; MetaNetX MNXR99075

14. Fructose-bisphosphate aldolase, EC 4.1.2.13
   D-Fructose 1,6-bisphosphate ⇌ Dihydroxyacetone phosphate + Glyceraldehyde 3-phosphate  (cytosol)
   Genes: k141_187_101 or k141_92_106
   Rhea 14729, 14730; KEGG R01068; MetaNetX MNXR99459

15. Triose-phosphate isomerase, EC 5.3.1.1
   Dihydroxyacetone phosphate ⇌ Glyceraldehyde 3-phosphate  (cytosol)
   Genes: k141_70_52 or k141_92_127
   Rhea 18585, 18586; KEGG R01015; MetaNetX MNXR104918

16. Glyceraldehyde-3-phosphate dehydrogenase, EC 1.2.1.12, 1.2.1.59
   Glyceraldehyde 3-phosphate + NAD+ + Phosphate ⇌ 3-Phospho-D-glyceroyl phosphate + H+ + NADH  (cytosol)
   Genes: k141_170_97
   Rhea 10300, 10301; KEGG R01061; MetaNetX MNXR100040

17. Phosphoglycerate kinase, EC 2.7.2.3
   3-Phospho-D-glycerate + ATP ⇌ 3-Phospho-D-glyceroyl phosphate + ADP  (cytosol)
   Genes: k141_92_127
   Rhea 14801, 14802; KEGG R01512; MetaNetX MNXR102538

18. Glucose 6 phosphate isomerase, EC 5.3.1.9
   Beta D glucose 6 phosphate ⇌ D-Fructose 6-phosphate  (cytosol)
   Genes: k141_194_51
   KEGG R03321; MetaNetX MNXR99910

19. Phosphofructokinase, EC 2.7.1.11
   ATP + D-Fructose 6-phosphate → ADP + D-Fructose 1,6-bisphosphate + H+  (cytosol)
   Genes: k141_150_23 or k141_160_12 or k141_187_97 or k141_218_12 or k141_220_65 or (k141_187_97 and k141_218_12)
   Rhea 16109, 16110; MetaNetX MNXR102507

20. Fructose-bisphosphatase, EC 3.1.3.11
   D-Fructose 1,6-bisphosphate + H2O → D-Fructose 6-phosphate + Phosphate  (cytosol)
   Genes: k141_113_91 or k141_194_133 or k141_220_57
   Rhea 11064, 11065; MetaNetX MNXR99465

21. Glucose-6-phosphateisomerase,glycosome
   Alpha-D-glucose 6 phosphate ⇌ D-Fructose 6-phosphate  (cytosol)
   Genes: k141_194_51

22. Glucose-1-phosphatase, EC 3.1.3.10
   D-Glucose 1-phosphate + H2O → D-Glucose + Phosphate  (periplasm)
   Genes: k141_112_12
   Rhea 19933, 19934; KEGG R00304; MetaNetX MNXR99844

23. Glycine-cleavage complex, EC 1.8.1.4
   Dihydrolipolprotein H2S2X + NAD+ → H+ + Lipoylprotein S2X + NADH  (cytosol)
   Genes: k141_177_75 or k141_64_17 or (k141_177_75 and k141_180_56 and k141_56_83)
   KEGG R03815; MetaNetX MNXR100069

24. Glucose-1-phosphate adenylyltransferase, EC 2.7.7.27
   ATP + D-Glucose 1-phosphate + H+ → ADPglucose + Diphosphate  (cytosol)
   Genes: k141_116_27 or k141_169_61 or k141_92_162
   Rhea 12120, 12121; KEGG R00948; MetaNetX MNXR100243

25. Glucokinase/hexokinase (glc-A)
   ATP + Alpha D-glucose → ADP + Alpha-D-glucose 6 phosphate + H+  (cytosol)
   Genes: k141_17_27

26. Phosphoglucomutase, EC 5.4.2.2, 5.4.2.5
   D-Glucose 1-phosphate ⇌ Alpha-D-glucose 6 phosphate  (cytosol)
   Genes: k141_92_291
   Rhea 23536, 23537; KEGG R00959; MetaNetX MNXR102528

27. Phosphoenolpyruvate carboxykinase (GTP), EC 4.1.1.32
   GTP + Oxaloacetate → CO2 + GDP + Phosphoenolpyruvate  (cytosol)
   Genes: k141_194_108
   Rhea 10388, 10389; KEGG R00431; MetaNetX MNXR102487

28. Phosphoglycerate mutase, EC 5.4.2.1, 5.4.2.11, 5.4.2.12
   D-Glycerate 2-phosphate ⇌ 3-Phospho-D-glycerate  (cytosol)
   Genes: k141_146_15 or k141_187_100 or k141_187_43 or k141_92_157
   Rhea 15901, 15902; KEGG R01518; MetaNetX MNXR102547

29. 1,4-alpha-glucan branching enzyme (glycogen -> bglycogen), EC 2.4.1.18
   Glycogen C6H10O5 → Branching glycogen  (cytosol)
   Genes: k141_112_20 or k141_138_122
   MetaNetX MNXR100155

30. Glycogen debranching enzyme (bglycogen -> glycogen), EC 2.4.1.18
   Branching glycogen → Glycogen C6H10O5  (cytosol)
   Genes: k141_112_20
   MetaNetX MNXR100155

Subsystem: Glycolysis / Gluconeogenesis